Pathway: Carbon metabolism - Metamycoplasma salivarium
KEGG pathway msai01200
Organism: Metamycoplasma salivarium (Prokaryotes > Bacteria > Mycoplasmatota > Metamycoplasma)
Derived from the reference map by orthology, which does not show that the pathway is active here.
Class: Pathway map

Carbon metabolism is the most basic aspect of life. This map presents an overall view of central carbon metabolism, where the number of carbons is shown for each compound denoted by a circle, excluding a cofactor (CoA, CoM, THF, or THMPT) that is replaced by an asterisk. The map contains carbon utilization pathways of glycolysis (map00010), pentose phosphate pathway (map00030), and citrate cycle (map00020), and six known carbon fixation pathways (map00710 and map00720) as well as some pathways of methane metabolism (map00680). The six carbon fixation pathways are: (1) reductive pentose phosphate cycle (Calvin cycle) in plants and cyanobacteria that perform oxygenic photosynthesis, (2) reductive citrate cycle in photosynthetic green sulfur bacteria and some chemolithoautotrophs, (3) 3-hydroxypropionate bi-cycle in photosynthetic green nonsulfur bacteria, two variants of 4-hydroxybutyrate pathways in Crenarchaeota called (4) hydroxypropionate-hydroxybutyrate cycle and (5) dicarboxylate-hydroxybutyrate cycle, and (6) reductive acetyl-CoA pathway in methanogenic bacteria.

## Glycolysis, core module involving three-carbon compounds (module M00002, complete in this genome)
(1) Glycerone phosphate <=> D-Glyceraldehyde 3-phosphate. D-Glyceraldehyde 3-phosphate <=> Glycerone phosphate (R01015, EC 5.3.1.1). Catalysed by triosephosphate isomerase (TIM): tpiA_2 (NCTC10113_00977).
(2) D-Glyceraldehyde 3-phosphate <=> 3-Phospho-D-glyceroyl phosphate. D-Glyceraldehyde 3-phosphate + Orthophosphate + NAD+ <=> 3-Phospho-D-glyceroyl phosphate + NADH + H+ (R01061, EC 1.2.1.12). Catalysed by glyceraldehyde 3-phosphate dehydrogenase (phosphorylating): gap_2 (NCTC10113_01497).
(3) 3-Phospho-D-glyceroyl phosphate <=> 3-Phospho-D-glycerate. ATP + 3-Phospho-D-glycerate <=> ADP + 3-Phospho-D-glyceroyl phosphate (R01512, EC 2.7.2.3). Catalysed by phosphoglycerate kinase: pgk_2 (NCTC10113_01156).
(4) 3-Phospho-D-glycerate <=> 2-Phospho-D-glycerate. 2-Phospho-D-glycerate <=> 3-Phospho-D-glycerate (R01518, EC 5.4.2.12). Catalysed by 2,3-bisphosphoglycerate-independent phosphoglycerate mutase: pgm_2 (NCTC10113_01223).
(5) 2-Phospho-D-glycerate <=> Phosphoenolpyruvate. 2-Phospho-D-glycerate <=> Phosphoenolpyruvate + H2O (R00658, EC 4.2.1.11). Catalysed by enolase 1/2/3: eno_2 (NCTC10113_01201).
(6) Phosphoenolpyruvate => Pyruvate. ATP + Pyruvate <=> ADP + Phosphoenolpyruvate (R00200, EC 2.7.1.40). Catalysed by pyruvate kinase: pyk_2 (NCTC10113_01237).

## Reductive pentose phosphate cycle (Calvin cycle) (module M00165, partly present)
(1) CO2 + D-Ribulose 1,5-bisphosphate => 3-Phospho-D-glycerate. Reaction R00024. No gene is listed for this step.
(2) 3-Phospho-D-glycerate <=> 3-Phospho-D-glyceroyl phosphate. Reaction R01512 (pgk_2), as in step 3 of module M00002.
(3) 3-Phospho-D-glyceroyl phosphate <=> D-Glyceraldehyde 3-phosphate. Reaction R01061 (gap_2), as in step 2 of module M00002.
(4) D-Glyceraldehyde 3-phosphate <=> Glycerone phosphate. Reaction R01015 (tpiA_2), as in step 1 of module M00002.
(5) D-Glyceraldehyde 3-phosphate + Glycerone phosphate <=> D-Fructose 1,6-bisphosphate. D-Fructose 1,6-bisphosphate <=> Glycerone phosphate + D-Glyceraldehyde 3-phosphate (R01068, EC 4.1.2.13). Catalysed by fructose-bisphosphate aldolase, class II: fba_2 (NCTC10113_01279).
(6) D-Fructose 1,6-bisphosphate => D-Fructose 6-phosphate. Reaction R00762. No gene is listed for this step.
(7) D-Fructose 6-phosphate + D-Glyceraldehyde 3-phosphate <=> D-Erythrose 4-phosphate + D-Xylulose 5-phosphate (R01067, EC 2.2.1.1). Catalysed by transketolase: tkt_2 (NCTC10113_01015).
(8) D-Erythrose 4-phosphate + Glycerone phosphate => Sedoheptulose 1,7-bisphosphate. Sedoheptulose 1,7-bisphosphate <=> Glycerone phosphate + D-Erythrose 4-phosphate (R01829, EC 4.1.2.13). Catalysed by fructose-bisphosphate aldolase, class II: fba_2.
(9) From the product of step 7: D-Erythrose 4-phosphate + D-Fructose 6-phosphate <=> Sedoheptulose 7-phosphate + D-Glyceraldehyde 3-phosphate. Reaction R08575. No gene is listed for this step.
(10) From the product of step 8: Sedoheptulose 1,7-bisphosphate => Sedoheptulose 7-phosphate. Reaction R01845. No gene is listed for this step.
(11) Sedoheptulose 7-phosphate + D-Glyceraldehyde 3-phosphate <=> D-Ribose 5-phosphate + D-Xylulose 5-phosphate (R01641, EC 2.2.1.1). Catalysed by transketolase: tkt_2.
(12) D-Ribose 5-phosphate <=> D-Ribulose 5-phosphate (R01056, EC 5.3.1.6). Catalysed by ribose 5-phosphate isomerase B: rpiB_2 (NCTC10113_01312).
(13) From the product of step 11: D-Xylulose 5-phosphate <=> D-Ribulose 5-phosphate. D-Ribulose 5-phosphate <=> D-Xylulose 5-phosphate (R01529, EC 5.1.3.1). Catalysed by ribulose-phosphate 3-epimerase: rpe_2 (NCTC10113_01393).
(14) D-Ribulose 5-phosphate => D-Ribulose 1,5-bisphosphate. Reaction R01523. No gene is listed for this step.

## Further reactions
- alpha-D-Glucose 6-phosphate <=> D-Fructose 6-phosphate (R13199, EC 5.3.1.9). Catalysed by glucose-6-phosphate isomerase: pgi_2 (NCTC10113_01401).
- Glycine => L-Serine. 5,10-Methylenetetrahydrofolate + Glycine + H2O <=> Tetrahydrofolate + L-Serine (R00945, EC 2.1.2.1). Catalysed by glycine hydroxymethyltransferase: glyA_2 (NCTC10113_01352).
- Acetate <=> Acetyl phosphate. ATP + Acetate <=> ADP + Acetyl phosphate (R00315, EC 2.7.2.1). Catalysed by acetate kinase: ackA_2 (NCTC10113_01465).
- 10-Formyltetrahydrofolate => 5,10-Methenyltetrahydrofolate. 5,10-Methenyltetrahydrofolate + H2O <=> 10-Formyltetrahydrofolate + H+ (R01655, EC 3.5.4.9). Catalysed by methylenetetrahydrofolate dehydrogenase (NADP+) / methenyltetrahydrofolate cyclohydrolase: folD_2 (NCTC10113_01007).
- 5,10-Methenyltetrahydrofolate => 5,10-Methylenetetrahydrofolate. 5,10-Methylenetetrahydrofolate + NADP+ <=> 5,10-Methenyltetrahydrofolate + NADPH (R01220, EC 1.5.1.5). Catalysed by methylenetetrahydrofolate dehydrogenase (NADP+) / methenyltetrahydrofolate cyclohydrolase: folD_2.
- D-Ribose 5-phosphate <=> 5-Phospho-alpha-D-ribose 1-diphosphate. ATP + D-Ribose 5-phosphate <=> AMP + 5-Phospho-alpha-D-ribose 1-diphosphate (R01049, EC 2.7.6.1). Catalysed by ribose-phosphate pyrophosphokinase: prs_2 (NCTC10113_01221).
- alpha-D-Glucose 6-phosphate <=> beta-D-Fructose 6-phosphate (R02740, EC 5.3.1.9). Catalysed by glucose-6-phosphate isomerase: pgi_2.
- Ammonia => Carbamoyl phosphate. ATP + Ammonia + HCO3- <=> ADP + Carbamoyl phosphate + H2O (R00150, EC 2.7.2.2). Catalysed by carbamate kinase: arcC (NCTC10113_01254).

## Modules complete in this genome
- Glycolysis, core module involving three-carbon compounds (M00002)
- PRPP biosynthesis, ribose-5P => PRPP (M00005)
